Cardiolipin Biosynthesis CL(i-12:0/i-14:0/i-22:0/a-13:0) (SMP0051998, PW052906)

Organism: Homo sapiens
Category: Disease

Summary
Cardiolipin (CL) is an important component of the inner mitochondrial membrane where it constitutes about 20% of the total lipid composition. It is essential for the optimal function of numerous enzymes that are involved in mitochondrial energy metabolism. (Wikipedia) Cardiolipin biosynthesis occurs mainly in the mitochondria, but there also exists an alternative synthesis route for CDP-diacylglycerol that takes place in the endoplasmic reticulum. This second route may supplement this pathway. All membrane-localized enzymes are coloured dark green in the image. First, dihydroxyacetone phosphate (or glycerone phosphate) from glycolysis is used by the cytosolic enzyme glycerol-3-phosphate dehydrogenase [NAD(+)] to synthesize sn-glycerol 3-phosphate. Second, the mitochondrial outer membrane enzyme glycerol-3-phosphate acyltransferase esterifies an acyl-group to the sn-1 position of sn-glycerol 3-phosphate to form 1-acyl-sn-glycerol 3-phosphate (lysophosphatidic acid or LPA). Third, the enzyme 1-acyl-sn-glycerol-3-phosphate acyltransferase converts LPA into phosphatidic acid (PA or 1,2-diacyl-sn-glycerol 3-phosphate) by esterifying an acyl-group to the sn-2 position of the glycerol backbone. PA is then transferred to the inner mitochondrial membrane to continue cardiolipin synthesis. Fourth, magnesium-dependent phosphatidate cytidylyltransferase catalyzes the conversion of PA into CDP-diacylglycerol. Fifth, CDP-diacylglycerol--glycerol-3-phosphate 3-phosphatidyltransferase synthesizes phosphatidylglycerophosphate (PGP). Sixth, phosphatidylglycerophosphatase and protein-tyrosine phosphatase dephosphorylates PGP to form phosphatidylglycerol (PG). Last, cardiolipin synthase catalyzes the synthesis of cardiolipin by transferring a phosphatidyl group from a second CDP-diacylglycerol to PG. It requires a divalent metal cation cofactor. Newly synthesized cardiolipins undergo remodeling, a process carried out by the enzyme tafazzin. A mutated tafazzin gene disrupts this post-synthetic remodeling and causes Barth syndrome (BTHS), an X-linked human disease (PMID: 16973164). BTHS patients seem to lack acyl specificity and consequently, many potential cardiolipin species can exist (PMID: 16226238).

Steps
1. NADH + Dihydroxyacetone phosphate + Hydrogen Ion => NAD + Glycerol 3-phosphate; enzyme: Glycerol-3-phosphate dehydrogenase [NAD(+)], cytoplasmic (GPD1)
2. Isododecanoyl-CoA + Glycerol 3-phosphate => Coenzyme A + LPA(i-12:0/0:0); enzyme: Glycerol-3-phosphate acyltransferase 1, mitochondrial (GPAM)
3. LPA(i-12:0/0:0) + Isotetradecanoyl-CoA => Coenzyme A + PA(i-12:0/i-14:0); enzyme: 1-acyl-sn-glycerol-3-phosphate acyltransferase epsilon (AGPAT5)
4. PA(i-12:0/i-14:0) + Cytidine triphosphate => Pyrophosphate + CDP-DG(i-12:0/i-14:0); enzyme: Phosphatidate cytidylyltransferase 2 (CDS2); EC 2.7.7.41
5. Glycerol 3-phosphate + CDP-DG(i-12:0/i-14:0) => Cytidine monophosphate + PGP(i-12:0/i-14:0); enzyme: CDP-diacylglycerol--glycerol-3-phosphate 3-phosphatidyltransferase, mitochondrial (PGS1); EC 2.7.8.5
6. PGP(i-12:0/i-14:0) + Water => PG(i-12:0/i-14:0) + Phosphate; enzyme: Phosphatidylglycerophosphatase and protein-tyrosine phosphatase 1 (PTPMT1)
7. CDP-DG(i-22:0/a-13:0) + PG(i-12:0/i-14:0) => Cytidine monophosphate + CL(i-12:0/i-14:0/i-22:0/a-13:0); enzyme: Cardiolipin synthase (CRLS1)

Linked pathways
Glycolysis via Dihydroxyacetone phosphate

Proteins
Phosphatidate cytidylyltransferase 2 (CDS2, O95674); Cardiolipin synthase (CRLS1, Q9UJA2); CDP-diacylglycerol--glycerol-3-phosphate 3-phosphatidyltransferase, mitochondrial (PGS1, Q32NB8); Glycerol-3-phosphate acyltransferase 1, mitochondrial (GPAM, Q9HCL2); Glycerol-3-phosphate dehydrogenase [NAD(+)], cytoplasmic (GPD1, P21695); Phosphatidylglycerophosphatase and protein-tyrosine phosphatase 1 (PTPMT1, Q8WUK0); 1-acyl-sn-glycerol-3-phosphate acyltransferase epsilon (AGPAT5, Q9NUQ2)

Metabolites
CDP-DG(i-12:0/i-14:0); CDP-DG(i-22:0/a-13:0); CL(i-12:0/i-14:0/i-22:0/a-13:0); Coenzyme A; Cytidine monophosphate; Cytidine triphosphate; Dihydroxyacetone phosphate; Glycerol 3-phosphate; Hydrogen Ion; Isododecanoyl-CoA; Isotetradecanoyl-CoA; LPA(i-12:0/0:0); NAD; NADH; PA(i-12:0/i-14:0); PG(i-12:0/i-14:0); PGP(i-12:0/i-14:0); Phosphate; Pyrophosphate; Water

References
PMID 16678169, PMID 21173190, PMID 22409430, PMID 18238778, PMID 16460752, PMID 24549054, PMID 7772607, PMID 14702039, PMID 17974005